Fructose and mannose metabolism in Lacticaseibacillus rhamnosus
Subsystem of Lactobacillus rhamnosus strain 870_LRHA (Tjmoutinho/Lactobacillus), a genome-scale metabolic model of Lacticaseibacillus rhamnosus. It holds 9 reactions and 17 genes.
The model file names no subsystems; reactions are grouped by the subsystem or pathway that their identifiers have in BiGG, VMH, KEGG or MetaCyc, so a group may be only a fragment of its pathway.

1. rxn02313 (rxn02313_c), EC 1.1.1.-
   NADPH + H+ + L-Sorbose 1P <-> NADP + Sorbitol 6-phosphate  (cytosol)
   Genes: 47715__SBML_DOTlSBML_DOT__peg_._2159

2. ATP:6-deoxy-L-galactose 1-phosphotransferase (rxn02262_c), EC 2.7.1.52
   ATP + L-Fucose <-> ADP + H+ + L-Fucose 1-phosphate  (cytosol)
   Genes: 47715__SBML_DOTlSBML_DOT__peg_._1494

3. ATP:D-fructose 1-phosphotransferase (rxn00627_c), EC 2.7.1.3
   ATP + D-Fructose <-> ADP + H+ + D-fructose-1-phosphate  (cytosol)
   Genes: 47715__SBML_DOTlSBML_DOT__peg_._1956

4. ATP:D-fructose-1-phosphate 6-phosphotransferase (rxn01492_c), EC 2.7.1.56
   ATP + D-fructose-1-phosphate <-> ADP + H+ + D-fructose-1,6-bisphosphate  (cytosol)
   Genes: ((47715__SBML_DOTlSBML_DOT__peg_._1616 or 47715__SBML_DOTlSBML_DOT__peg_._2765) and 47715__SBML_DOTlSBML_DOT__peg_._1494) or 47715__SBML_DOTlSBML_DOT__peg_._2779

5. D-Fructose 1-phosphate D-glyceraldehyde-3-phosphate-lyase (rxn01870_c), EC 4.1.2.13
   D-fructose-1-phosphate <-> Glycerone-phosphate + D-Glyceraldehyde  (cytosol)
   Genes: 47715__SBML_DOTlSBML_DOT__peg_._1009 or 47715__SBML_DOTlSBML_DOT__peg_._1829 or 47715__SBML_DOTlSBML_DOT__peg_._2166 or 47715__SBML_DOTlSBML_DOT__peg_._648

6. L-Rhamnulose-1-phosphate lactaldehyde-lyase (rxn01621_c), EC 4.1.2.19
   L-Rhamnulose 1-phosphate <-> Glycerone-phosphate + L-Lactaldehyde  (cytosol)
   Genes: (47715__SBML_DOTlSBML_DOT__peg_._1099 or 47715__SBML_DOTlSBML_DOT__peg_._1259) or 47715__SBML_DOTlSBML_DOT__peg_._437

7. L-Rhamnose ketol-isomerase (rxn01761_c), EC 5.3.1.14
   L-Rhamnose <-> L-Rhamnulose  (cytosol)
   Genes: 47715__SBML_DOTlSBML_DOT__peg_._1260 or 47715__SBML_DOTlSBML_DOT__peg_._1260

8. ATP:L-rhamnulose 1-phosphotransferase (rxn02161_c), EC 2.7.1.5
   ATP + L-Rhamnulose <-> ADP + H+ + L-Rhamnulose 1-phosphate  (cytosol)
   Genes: 47715__SBML_DOTlSBML_DOT__peg_._1262 or 47715__SBML_DOTlSBML_DOT__peg_._2152

9. D-Mannose 6-phosphate 1,6-phosphomutase (rxn01329_c), EC 5.4.2.8
   D-mannose-6-phosphate <-> D-Mannose1-phosphate  (cytosol)
   Genes: 47715__SBML_DOTlSBML_DOT__peg_._1368